Path2Models BMID000000142795: Phenylalanine, tyrosine and tryptophan biosynthesis
Organism: Candidatus Kinetoplastibacterium crithidii TCC036E
31 reactions and 19 genes.
The model assigns no subsystems; reactions are grouped by the KEGG pathway of their KEGG reaction, so a group may be only a fragment of its pathway. Arrows are two-way because the pipeline did not curate directions.

- H2O + D-glyceraldehyde 3-phosphate + L-tryptophan zwitterion ⇌ L-serine + (1S,2R)-1-C-(indol-3-yl)glycerol 3-phosphate(2-) in the intracellular. L-serine hydro-lyase [adding 1-C-(indol-3-yl)glycerol 3-phosphate; L-tryptophan and glyceraldehyde-3-phosphate-forming] (EC 4.2.1.20), encoded by CDEE_0768 or CDEE_0770.
- indole + D-glyceraldehyde 3-phosphate ⇌ (1S,2R)-1-C-(indol-3-yl)glycerol 3-phosphate(2-) in the intracellular. (1S,2R)-1-C-(indol-3-yl)glycerol 3-phosphate D-glyceraldehyde-3-phosphate-lyase (EC 4.1.2.8, 4.2.1.20), encoded by CDEE_0768.
- H(+) + 1-(2-carboxylatophenylamino)-1-deoxy-D-ribulose 5-phosphate(3-) ⇌ CO(2) + H2O + (1S,2R)-1-C-(indol-3-yl)glycerol 3-phosphate(2-) in the intracellular. 1-(2-Carboxyphenylamino)-1-deoxy-D-ribulose-5-phosphate carboxy-lyase(cyclizing) (EC 4.1.1.48), encoded by CDEE_0255.
- H(+) + prephenate ⇌ CO(2) + H2O + keto-phenylpyruvate in the intracellular. prephenate hydro-lyase (decarboxylating; phenylpyruvate-forming) (EC 1.3.1.12, 4.2.1.51, 4.2.1.91), encoded by CDEE_0715.
- H(+) + L-arogenate(1-) ⇌ CO(2) + H2O + L-phenylalanine in the intracellular. L-arogenate hydro-lyase (decarboxylating; L-phenylalanine-forming) (EC 4.2.1.51, 4.2.1.91), encoded by CDEE_0715.
- prephenate + NAD(+) ⇌ NADH(2-) + CO(2) + 3-(4-hydroxyphenyl)pyruvate in the intracellular. Prephenate:NAD+ oxidoreductase(decarboxylating) (EC 1.3.1.12, 1.3.1.43, 1.3.1.52), encoded by CDEE_0713.
- 2-oxoglutarate + L-tyrosine zwitterion ⇌ 3-(4-hydroxyphenyl)pyruvate + L-glutamate in the intracellular. L-tyrosine:2-oxoglutarate aminotransferase (EC 2.6.1.1, 2.6.1.5, 2.6.1.57, 2.6.1.9), encoded by CDEE_0235 or CDEE_0714 or CDEE_0492.
- CO(2) + 3-(4-hydroxyphenyl)pyruvate + NADPH ⇌ NADP(+) + prephenate in the intracellular. Prephenate:NADP+ oxidoreductase(decarboxylating) (EC 1.3.1.13, 1.3.1.43), encoded by CDEE_0713.
- H(+) + NADPH + 3-Dehydroshikimate ⇌ NADP(+) + shikimate in the intracellular. Shikimate:NADP+ 3-oxidoreductase (EC 1.1.1.25, 1.1.1.282), encoded by CDEE_0053.
- H(+) + 3-phosphoshikimate + ADP ⇌ ATP + shikimate in the intracellular. ATP:shikimate 3-phosphotransferase (EC 2.7.1.71), encoded by CDEE_0147.
- 3-Dehydroshikimate + pyrroloquinoline quinol(3-) ⇌ pyrroloquinoline quinone + shikimate in the intracellular. Shikimate:pyrroloquinoline-quinone 3-oxidoreductase (EC 1.1.5.8, 1.1.99.25), encoded by CDEE_0053.
- H(+) + NADH(2-) + 3-Dehydroshikimate ⇌ shikimate + NAD(+) in the intracellular. shikimate:NAD+ 3-oxidoreductase (EC 1.1.1.-, 1.1.1.25, 1.1.1.282), encoded by CDEE_0053.
- H2O + NAD(+) + L-phenylalanine ⇌ H(+) + NADH(2-) + NH4(+) + keto-phenylpyruvate in the intracellular. L-phenylalanine:NAD+ oxidoreductase (deaminating) (EC 1.4.1.20, 1.4.1.9), encoded by CDEE_0235 or CDEE_0492 or CDEE_0714.
- H(+) + anthranilate + H2O + pyruvate ⇌ NH4(+) + chorismate(2-) in the intracellular. chorismate pyruvate-lyase (amino-accepting; anthranilate-forming) (EC 4.1.3.27), encoded by CDEE_0257 or CDEE_0258.
- chorismate(2-) + phosphate ⇌ 5-O-(1-carboxylatovinyl)-3-phosphonatoshikimate in the intracellular. 5-O-(1-Carboxyvinyl)-3-phosphoshikimate phosphate-lyase (chorismate-forming) (EC 4.2.3.5), encoded by CDEE_0461.
- 3-phosphoshikimate + phosphoenolpyruvate ⇌ 5-O-(1-carboxylatovinyl)-3-phosphonatoshikimate + phosphate in the intracellular. Phosphoenolpyruvate:3-phosphoshikimate 5-O-(1-carboxyvinyl)-transferase (EC 2.5.1.19), encoded by CDEE_0712.
- H(+) + anthranilate + pyruvate + L-glutamate ⇌ chorismate(2-) + L-glutamine zwitterion in the intracellular. Chorismate pyruvate-lyase (amino-accepting) (EC 4.1.3.27), encoded by CDEE_0257 or CDEE_0258.
- chorismate(2-) ⇌ prephenate in the intracellular. Chorismate pyruvatemutase (EC 5.4.99.5), encoded by CDEE_0715.
- oxaloacetate + L-arogenate(1-) ⇌ L-aspartate(1-) + prephenate in the intracellular. L-arogenate:2-oxoglutarate aminotransferase (EC 2.6.1.57, 2.6.1.78), encoded by CDEE_0492.
- 2-oxoglutarate + L-arogenate(1-) ⇌ prephenate + L-glutamate in the intracellular. L-arogenate:2-oxoglutarate aminotransferase (EC 2.6.1.79), encoded by CDEE_0492.
- 2-oxoglutarate + L-phenylalanine ⇌ keto-phenylpyruvate + L-glutamate in the intracellular. L-Phenylalanine:2-oxoglutarate aminotransferase (EC 2.6.1.1, 2.6.1.24, 2.6.1.42, 2.6.1.5, 2.6.1.57, 2.6.1.58, 2.6.1.60, 2.6.1.7, 2.6.1.9), encoded by CDEE_0492 or CDEE_0235 or CDEE_0714.
- H2O + dioxygen + L-phenylalanine ⇌ NH4(+) + keto-phenylpyruvate + hydrogen peroxide in the intracellular. L-Phenylalanine:oxygen oxidoreductase (deaminating) (EC 1.4.3.2), encoded by CDEE_0235 or CDEE_0492 or CDEE_0714.
- H(+) + H2O + dioxygen + L-tyrosine zwitterion ⇌ H(+) + NH4(+) + 3-(4-hydroxyphenyl)pyruvate + hydrogen peroxide in the intracellular. L-Tyrosine:oxygen oxidoreductase (deaminating) (EC 1.4.3.2), encoded by CDEE_0235 or CDEE_0492 or CDEE_0714.
- pyruvate + L-tyrosine zwitterion ⇌ 3-(4-hydroxyphenyl)pyruvate + L-alanine zwitterion in the intracellular. L-tyrosine:pyruvate aminotransferase (EC 2.6.1.58), encoded by CDEE_0235 or CDEE_0492 or CDEE_0714.
- pyruvate + L-phenylalanine ⇌ keto-phenylpyruvate + L-alanine zwitterion in the intracellular. L-phenylalanine:pyruvate aminotransferase (EC 2.6.1.58), encoded by CDEE_0235 or CDEE_0492 or CDEE_0714.
- H2O + L-tryptophan zwitterion ⇌ indole + L-serine in the intracellular. L-serine hydro-lyase (adding indole; L-tryptophan-forming) (EC 4.2.1.122, 4.2.1.20), encoded by CDEE_0770 or CDEE_0768.
- H2O + D-erythrose 4-phosphate(2-) + phosphoenolpyruvate ⇌ 7-phospho-2-dehydro-3-deoxy-D-arabino-heptonate + phosphate in the intracellular. Phosphoenolpyruvate:D-erythrose-4-phosphate C-(1-carboxyvinyl)transferase (phosphate hydrolysing, 2-carboxy-2-oxoethyl-forming) (EC 2.5.1.54, 4.1.2.15), encoded by CDEE_0631.
- (-)-3-dehydroquinate + phosphate ⇌ 7-phospho-2-dehydro-3-deoxy-D-arabino-heptonate in the intracellular. 2-Dehydro-3-deoxy-D-arabino-heptonate 7-phosphate phosphate-lyase (cyclyzing) (EC 4.2.3.4, 4.6.1.3), encoded by CDEE_0146.
- anthranilate + 5-phosphoribosyl diphosphate ⇌ diphosphate(3-) + N-(5-phosphonato-beta-D-ribosyl)anthranilate in the intracellular. N-(5-Phospho-D-ribosyl)anthranilate:pyrophosphate phosphoribosyl-transferase (EC 2.4.2.18), encoded by CDEE_0256.
- N-(5-phosphonato-beta-D-ribosyl)anthranilate ⇌ 1-(2-carboxylatophenylamino)-1-deoxy-D-ribulose 5-phosphate(3-) in the intracellular. N-(5-Phospho-beta-D-ribosyl)anthranilate ketol-isomerase (EC 5.3.1.24), encoded by CDEE_0468.
- H2O + 3-Dehydroshikimate ⇌ (-)-3-dehydroquinate in the intracellular. 3-Dehydroquinate hydro-lyase (EC 4.2.1.10), encoded by CDEE_0051.